Pathway: Lipoic acid metabolism - Chryseobacterium sp. 6424
KEGG pathway chrz00785
Organism: Chryseobacterium sp. 6424 (Prokaryotes > Bacteria > Bacteroidota > Chryseobacterium)
Derived from the reference map by orthology, which does not show that the pathway is active here.
Class: Metabolism > Metabolism of cofactors and vitamins

Pyruvate oxidation, pyruvate => acetyl-CoA (module M00307, complete in this genome)
1. Pyruvate + Thiamin diphosphate => 2-(alpha-Hydroxyethyl)thiamine diphosphate. Pyruvate + Thiamin diphosphate <=> 2-(alpha-Hydroxyethyl)thiamine diphosphate + CO2 (R00014, EC 1.2.4.1). Catalysed by pyruvate dehydrogenase E1 component subunit alpha: pdhA (CO230_05240); pyruvate dehydrogenase E1 component subunit beta: CO230_07990.
2. 2-(alpha-Hydroxyethyl)thiamine diphosphate + Enzyme N6-(lipoyl)lysine <=> [Dihydrolipoyllysine-residue acetyltransferase] S-acetyldihydrolipoyllysine + Thiamin diphosphate (R03270, EC 1.2.4.1). Catalysed by pyruvate dehydrogenase E1 component subunit alpha: pdhA; pyruvate dehydrogenase E1 component subunit beta: CO230_07990.
3. [Dihydrolipoyllysine-residue acetyltransferase] S-acetyldihydrolipoyllysine => Acetyl-CoA + Enzyme N6-(dihydrolipoyl)lysine. Acetyl-CoA + Enzyme N6-(dihydrolipoyl)lysine <=> CoA + [Dihydrolipoyllysine-residue acetyltransferase] S-acetyldihydrolipoyllysine (R02569, EC 2.3.1.12). Catalysed by pyruvate dehydrogenase E2 component (dihydrolipoyllysine-residue acetyltransferase): CO230_05245.
Alternative to steps 1-3: Pyruvate => Acetyl-CoA. Pyruvate + CoA + NAD+ <=> Acetyl-CoA + CO2 + NADH + H+ (R00209, EC 1.2.1.104). Catalysed by pyruvate dehydrogenase E1 component subunit alpha: pdhA; pyruvate dehydrogenase E1 component subunit beta: CO230_07990; dihydrolipoyl dehydrogenase: lpdA (CO230_04405), lpdA (CO230_06695); pyruvate dehydrogenase E2 component (dihydrolipoyllysine-residue acetyltransferase): CO230_05245.
4. Enzyme N6-(dihydrolipoyl)lysine <=> Enzyme N6-(lipoyl)lysine. Enzyme N6-(dihydrolipoyl)lysine + NAD+ <=> Enzyme N6-(lipoyl)lysine + NADH + H+ (R07618, EC 1.8.1.4). Catalysed by dihydrolipoyl dehydrogenase: lpdA.

Lipoic acid biosynthesis, plants and bacteria, octanoyl-ACP => dihydrolipoyl-E2/H (module M00881, complete in this genome)
1. Octanoyl-[acp] => [Lipoyl-carrier protein E2]-N6-octanoyl-L-lysine. Octanoyl-[acp] + Lipoyl-carrier protein E2 <=> [Lipoyl-carrier protein E2]-N6-octanoyl-L-lysine + Acyl-carrier protein (R12427, EC 2.3.1.181). Catalysed by lipoyl(octanoyl) transferase: CO230_04845.
2. [Lipoyl-carrier protein E2]-N6-octanoyl-L-lysine => Enzyme N6-(dihydrolipoyl)lysine. [Lipoyl-carrier protein E2]-N6-octanoyl-L-lysine + [Fe-S] cluster scaffold protein carrying a [4Fe-4S]2+ cluster + 2 S-Adenosyl-L-methionine + 2 Reduced [2Fe-2S] ferredoxin + 8 H+ <=> Enzyme N6-(dihydrolipoyl)lysine + [Fe-S] cluster scaffold protein + 2 Hydrogen sulfide + 4 Fe2+ + 2 L-Methionine + 2 5'-Deoxyadenosine + 2 Oxidized [2Fe-2S] ferredoxin (R12423, EC 2.8.1.8). Catalysed by lipoyl synthase: lipA (CO230_09190).
3. From the substrate of step 1: Octanoyl-[acp] => [Glycine cleavage system H]-N6-octanoyl-L-lysine. Octanoyl-[acp] + Glycine cleavage system H <=> [Glycine cleavage system H]-N6-octanoyl-L-lysine + Acyl-carrier protein (R12428, EC 2.3.1.181). Catalysed by lipoyl(octanoyl) transferase: CO230_04845.
4. [Glycine cleavage system H]-N6-octanoyl-L-lysine => Dihydrolipoylprotein. [Glycine cleavage system H]-N6-octanoyl-L-lysine + [Fe-S] cluster scaffold protein carrying a [4Fe-4S]2+ cluster + 2 S-Adenosyl-L-methionine + 2 Reduced [2Fe-2S] ferredoxin + 8 H+ <=> Dihydrolipoylprotein + [Fe-S] cluster scaffold protein + 2 Hydrogen sulfide + 4 Fe2+ + 2 L-Methionine + 2 5'-Deoxyadenosine + 2 Oxidized [2Fe-2S] ferredoxin (R12424, EC 2.8.1.8). Catalysed by lipoyl synthase: lipA.

Glycine cleavage system (module M00621, complete in this genome)
1. Glycine + Lipoylprotein <=> [Protein]-S8-aminomethyldihydrolipoyllysine + CO2 (R03425, EC 1.4.4.2). Catalysed by glycine cleavage system P protein (glycine dehydrogenase): gcvP (CO230_06855).
2. [Protein]-S8-aminomethyldihydrolipoyllysine + Tetrahydrofolate <=> Dihydrolipoylprotein + 5,10-Methylenetetrahydrofolate + Ammonia (R04125, EC 2.1.2.10). Catalysed by glycine cleavage system T protein (aminomethyltransferase): gcvT (CO230_03415).
3. Dihydrolipoylprotein <=> Lipoylprotein. Dihydrolipoylprotein + NAD+ <=> Lipoylprotein + NADH + H+ (R03815, EC 1.8.1.4). Catalysed by dihydrolipoyl dehydrogenase: lpdA.
4. From the substrate of step 2: Glycine + Tetrahydrofolate => Ammonia + 5,10-Methylenetetrahydrofolate. Glycine + Tetrahydrofolate + NAD+ <=> 5,10-Methylenetetrahydrofolate + Ammonia + CO2 + NADH + H+ (R01221, EC 1.4.1.27). Catalysed by glycine cleavage system P protein (glycine dehydrogenase): gcvP; dihydrolipoyl dehydrogenase: lpdA; glycine cleavage system T protein (aminomethyltransferase): gcvT; glycine cleavage system H protein: gcvH (CO230_02920).

Further reactions
2-Oxoglutarate + Thiamin diphosphate => 3-Carboxy-1-hydroxypropyl-ThPP. 2-Oxoglutarate + Thiamin diphosphate <=> 3-Carboxy-1-hydroxypropyl-ThPP + CO2 (R00621, EC 1.2.4.2). Catalysed by 2-oxoglutarate dehydrogenase E1 component: CO230_07230.
3-Carboxy-1-hydroxypropyl-ThPP + Enzyme N6-(lipoyl)lysine <=> [Dihydrolipoyllysine-residue succinyltransferase] S-succinyldihydrolipoyllysine + Thiamin diphosphate (R03316, EC 1.2.4.2). Catalysed by 2-oxoglutarate dehydrogenase E1 component: CO230_07230.
Links Thiamin diphosphate + 3-Methyl-2-oxobutanoic acid and 2-Methyl-1-hydroxypropyl-ThPP. 3-Methyl-2-oxobutanoic acid + Thiamin diphosphate <=> 2-Methyl-1-hydroxypropyl-ThPP + CO2 (R07599, EC 1.2.4.4). Catalysed by 2-oxoisovalerate dehydrogenase E1 component: CO230_05290.
Links 2-Methyl-1-hydroxypropyl-ThPP + Enzyme N6-(lipoyl)lysine and Thiamin diphosphate + [Dihydrolipoyllysine-residue (2-methylpropanoyl)transferase] S-(2-methylpropanoyl)dihydrolipoyllysine. 2-Methyl-1-hydroxypropyl-ThPP + Enzyme N6-(lipoyl)lysine <=> [Dihydrolipoyllysine-residue (2-methylpropanoyl)transferase] S-(2-methylpropanoyl)dihydrolipoyllysine + Thiamin diphosphate (R07600, EC 1.2.4.4). Catalysed by 2-oxoisovalerate dehydrogenase E1 component: CO230_05290.
Links Thiamin diphosphate + 4-Methyl-2-oxopentanoate and 3-Methyl-1-hydroxybutyl-ThPP. 4-Methyl-2-oxopentanoate + Thiamin diphosphate <=> 3-Methyl-1-hydroxybutyl-ThPP + CO2 (R07601, EC 1.2.4.4). Catalysed by 2-oxoisovalerate dehydrogenase E1 component: CO230_05290.
Links 3-Methyl-1-hydroxybutyl-ThPP + Enzyme N6-(lipoyl)lysine and Thiamin diphosphate + [Dihydrolipoyllysine-residue (2-methylpropanoyl)transferase] S-(3-methylbutanoyl)dihydrolipoyllysine. 3-Methyl-1-hydroxybutyl-ThPP + Enzyme N6-(lipoyl)lysine <=> [Dihydrolipoyllysine-residue (2-methylpropanoyl)transferase] S-(3-methylbutanoyl)dihydrolipoyllysine + Thiamin diphosphate (R07602, EC 1.2.4.4). Catalysed by 2-oxoisovalerate dehydrogenase E1 component: CO230_05290.
Links Thiamin diphosphate + (S)-3-Methyl-2-oxopentanoic acid and 2-Methyl-1-hydroxybutyl-ThPP. (S)-3-Methyl-2-oxopentanoic acid + Thiamin diphosphate <=> 2-Methyl-1-hydroxybutyl-ThPP + CO2 (R07603, EC 1.2.4.4). Catalysed by 2-oxoisovalerate dehydrogenase E1 component: CO230_05290.
Links 2-Methyl-1-hydroxybutyl-ThPP + Enzyme N6-(lipoyl)lysine and Thiamin diphosphate + [Dihydrolipoyllysine-residue (2-methylpropanoyl)transferase] S-(2-methylbutanoyl)dihydrolipoyllysine. 2-Methyl-1-hydroxybutyl-ThPP + Enzyme N6-(lipoyl)lysine <=> [Dihydrolipoyllysine-residue (2-methylpropanoyl)transferase] S-(2-methylbutanoyl)dihydrolipoyllysine + Thiamin diphosphate (R07604, EC 1.2.4.4). Catalysed by 2-oxoisovalerate dehydrogenase E1 component: CO230_05290.
[Dihydrolipoyllysine-residue succinyltransferase] S-glutaryldihydrolipoyllysine => Enzyme N6-(dihydrolipoyl)lysine + Glutaryl-CoA. Glutaryl-CoA + Enzyme N6-(dihydrolipoyl)lysine <=> CoA + [Dihydrolipoyllysine-residue succinyltransferase] S-glutaryldihydrolipoyllysine (R02571, EC 2.3.1.61). Catalysed by 2-oxoglutarate dehydrogenase E2 component (dihydrolipoamide succinyltransferase): CO230_07225, CO230_04855.
[Dihydrolipoyllysine-residue succinyltransferase] S-succinyldihydrolipoyllysine => Succinyl-CoA + Enzyme N6-(dihydrolipoyl)lysine. Succinyl-CoA + Enzyme N6-(dihydrolipoyl)lysine <=> CoA + [Dihydrolipoyllysine-residue succinyltransferase] S-succinyldihydrolipoyllysine (R02570, EC 2.3.1.61). Catalysed by 2-oxoglutarate dehydrogenase E2 component (dihydrolipoamide succinyltransferase): CO230_07225, CO230_04855.
(R)-Lipoate => Lipoyl-AMP. ATP + (R)-Lipoate <=> Diphosphate + Lipoyl-AMP (R07770, EC 6.3.1.20). Catalysed by lipoate---protein ligase: CO230_02200.
Octanoic acid => [Lipoyl-carrier protein E2]-N6-octanoyl-L-lysine. ATP + Octanoic acid + Lipoyl-carrier protein E2 <=> [Lipoyl-carrier protein E2]-N6-octanoyl-L-lysine + AMP + Diphosphate (R12429, EC 6.3.1.20). Catalysed by lipoate---protein ligase: CO230_02200.
(R)-Lipoate => Lipoylprotein. ATP + (R)-Lipoate + Glycine cleavage system H <=> Lipoylprotein + AMP + Diphosphate (R12433, EC 6.3.1.20). Catalysed by lipoate---protein ligase: CO230_02200.
Dihydrolipoate => Dihydrolipoyl-AMP. ATP + Dihydrolipoate <=> Dihydrolipoyl-AMP + Diphosphate (R12434). Catalysed by lipoate---protein ligase: CO230_02200.
(R)-Lipoate => Enzyme N6-(lipoyl)lysine. ATP + (R)-Lipoate + Lipoyl-carrier protein E2 <=> Enzyme N6-(lipoyl)lysine + AMP + Diphosphate (R12449, EC 6.3.1.20). Catalysed by lipoate---protein ligase: CO230_02200.

Modules complete in this genome
Glycine cleavage system (M00621)
Pyruvate oxidation, pyruvate => acetyl-CoA (M00307)
Lipoic acid biosynthesis, plants and bacteria, octanoyl-ACP => dihydrolipoyl-E2/H (M00881)
